One subsystem of Bordetella_SEED_model (cristalzucsd/Achromobacter_xylosoxidans), a genome-scale metabolic model of Achromobacter: 9 reactions and 7 genes.
The model file names no subsystems; reactions are grouped by the subsystem or pathway that their identifiers have in BiGG, VMH, KEGG or MetaCyc, so a group may be only a fragment of its pathway.

- 2-Oxoglutarate + L-2-Aminoadipate <=> L-Glutamate + 2-Oxoadipate in the cytosol_0. L-2-Aminoadipate:2-oxoglutarate aminotransferase (EC 2.6.1.39), encoded by fig|222.273.peg.5947.
- L-2-Amino-6-oxopimelate => H2O + H+ + tetrahydrodipicolinate in the cytosol_0. rxn03012 (EC 3.5.99.-), encoded by unknown gene.
- CoA + N-Succinyl-L-2-amino-6-oxopimelate => H2O + Succinyl-CoA + tetrahydrodipicolinate in the cytosol_0. Succinyl CoA 2 3 4 5 tetrahydropyridine 2 6 dicarboxylate N succinyltransferase (EC 2.3.1.117), encoded by (fig|222.273.peg.3911 or fig|222.273.peg.446) or (fig|222.273.peg.3911 or fig|222.273.peg.446).
- H2O + N-Succinyl-L-2,6-diaminopimelate <=> Succinate + LL-2,6-Diaminopimelate in the cytosol_0. N-Succinyl-LL-2,6-diaminoheptanedioate amidohydrolase (EC 3.5.1.18), encoded by fig|222.273.peg.3912.
- LL-2,6-Diaminopimelate <=> meso-2,6-Diaminopimelate in the cytosol_0. LL-2,6-Diaminoheptanedioate 2-epimerase (EC 5.1.1.7), encoded by fig|222.273.peg.5862.
- H+ + meso-2,6-Diaminopimelate => CO2 + L-Lysine in the cytosol_0. meso 2 6 diaminoheptanedioate carboxy lyase L lysine forming (EC 4.1.1.20), encoded by fig|222.273.peg.5971 or fig|222.273.peg.3997.
- ATP + meso-2,6-Diaminopimelate + UDP-N-acetylmuramoyl-L-alanyl-D-glutamate => H+ + Phosphate + UDP-N-acetylmuramoyl-L-alanyl-D-gamma-glutamyl-meso-2-6-diaminopimelate + ADP in the cytosol_0. UDP N acetylmuramoyl L alanyl D glutamate L meso 2 6 diaminoheptanedioate gamma ligase ADP forming (EC 6.3.2.13), encoded by unknown gene.
- ATP + UDP-N-acetylmuramoyl-L-alanyl-D-gamma-glutamyl-meso-2-6-diaminopimelate + Ala-Ala => H+ + Phosphate + UDP-N-acetylmuramoyl-L-alanyl-D-glutamyl-6-carboxy-L-lysyl-D-alanyl- D-alanine + ADP in the cytosol_0. UDP N acetylmuramoyl L alanyl D glutamyl meso 2 6 diaminoheptanedioate D alanyl D alanine ligaseADP forming (EC 6.3.2.10, 6.3.2.15), encoded by unknown gene.
- NADPH + Dihydrodipicolinate + H+ => tetrahydrodipicolinate + NADP in the cytosol_0. 2,3,4,5-Tetrahydrodipicolinate:NADP+ oxidoreductase (EC 1.3.1.26), encoded by unknown gene.

Subsystem: Lysine biosynthesis